Alanine and aspartate metabolism in Methanomassiliicoccus luminyensis B10
Subsystem of AGORA 1.03 Methanomassiliicoccus luminyensis B10, a genome-scale metabolic model of Methanomassiliicoccus luminyensis B10. It holds 7 reactions and 9 genes.

reaction | equation | compartment | EC | gene rule | PMID
ALAR: Alanine Racemase | L-alanine <=> D-alanine | cytosol | 5.1.1.1 | unknown gene | -
ALAALA: D-alanine--D-alanine ligase (EC 6.3.2.4) | 2 D-alanine + ATP => ADP + D-Alanyl-D-alanine + H+ + phosphate | cytosol | - | unknown gene | -
ARGSS: Argininosuccinate Synthase | L-aspartate(1-) + ATP + L-citrulline => AMP + N(omega)-(L-Arginino)succinate + H+ + Diphosphate | cytosol | 6.3.4.5 | g.223963.CDS.1471 | -
ARGSL: Argininosuccinate Lyase | N(omega)-(L-Arginino)succinate <=> L-argininium(1+) + Fumarate | cytosol | 4.3.2.1 | g.223963.CDS.1361 | -
ASNS1: Asparagine Synthase (Glutamine-Hydrolysing) | L-aspartate(1-) + ATP + L-glutamine + H2O => AMP + L-asparagine + L-glutamate(1-) + H+ + Diphosphate | cytosol | 6.3.5.4 | g.223963.CDS.1984 | -
ASPTA: Aspartate Transaminase | 2-Oxoglutarate + L-aspartate(1-) <=> L-glutamate(1-) + Oxaloacetate | cytosol | 2.6.1.1 | g.223963.CDS.1730 or g.223963.CDS.1914 or g.223963.CDS.1985 or g.223963.CDS.1000 or g.223963.CDS.1618 | -
ASPT: L-aspartase | L-aspartate(1-) => Fumarate + Ammonium | cytosol | 4.3.1.1 | g.223963.CDS.106 | -

Genes: g.223963.CDS.1361, g.223963.CDS.1471, g.223963.CDS.1984, g.223963.CDS.106, g.223963.CDS.1730, g.223963.CDS.1914, g.223963.CDS.1985, g.223963.CDS.1000, g.223963.CDS.1618